Pathway: Metabolic pathways - Pseudomonas wenzhouensis (part 7 of 9)
KEGG pathway pwz01100
Organism: Pseudomonas wenzhouensis (Prokaryotes > Bacteria > other Gammaproteobacteria > Pseudomonas)
The steps and any description are KEGG's general ones. This genome's genes are matched to them by orthology.

Further reactions
  2-Oxoglutaramate <=> 2-Oxoglutarate. 2-Oxoglutaramate + H2O <=> 2-Oxoglutarate + Ammonia (R00269, EC 3.5.1.3). Catalysed by omega-amidase: J7655_15690.
  L-Glutamate <=> D-Glutamate (R00260, EC 5.1.1.3). Catalysed by glutamate racemase: J7655_04825.
  2-Oxoglutarate <=> L-Glutamate. 2 L-Glutamate + NADP+ <=> L-Glutamine + 2-Oxoglutarate + NADPH + H+ (R00114, EC 1.4.1.13). Catalysed by glutamate synthase (NADPH) large chain: gltB; glutamate synthase (NADPH) small chain: J7655_02795.
  L-Glutamate <=> (S)-1-Pyrroline-5-carboxylate. (S)-1-Pyrroline-5-carboxylate + NAD+ + 2 H2O <=> L-Glutamate + NADH + H+ (R00707, EC 1.2.1.88). Catalysed by RHH-type transcriptional regulator, proline utilization regulon repressor / proline dehydrogenase / delta 1-pyrroline-5-carboxylate dehydrogenase: putA.
  2-Oxoglutarate <=> L-Glutamate. L-Glutamate + NAD+ + H2O <=> 2-Oxoglutarate + Ammonia + NADH + H+ (R00243, EC 1.4.1.2). Catalysed by glutamate dehydrogenase: J7655_07910.
  Glyoxylate <=> 2-Hydroxy-3-oxopropanoate. 2 Glyoxylate <=> 2-Hydroxy-3-oxopropanoate + CO2 (R00013, EC 4.1.1.47). Catalysed by tartronate-semialdehyde synthase: gcl (J7655_08975).
  (4R)-4-Hydroxy-2-oxoglutarate <=> L-erythro-4-Hydroxyglutamate. L-erythro-4-Hydroxyglutamate + 2-Oxoglutarate <=> (4R)-4-Hydroxy-2-oxoglutarate + L-Glutamate (R05052, EC 2.6.1.1). Catalysed by aspartate aminotransferase: J7655_06935.
  L-erythro-4-Hydroxyglutamate <=> L-1-Pyrroline-3-hydroxy-5-carboxylate. L-1-Pyrroline-3-hydroxy-5-carboxylate + NAD+ + 2 H2O <=> L-erythro-4-Hydroxyglutamate + NADH + H+ (R04444, EC 1.2.1.88). Catalysed by RHH-type transcriptional regulator, proline utilization regulon repressor / proline dehydrogenase / delta 1-pyrroline-5-carboxylate dehydrogenase: putA.
  L-erythro-4-Hydroxyglutamate <=> L-1-Pyrroline-3-hydroxy-5-carboxylate. L-1-Pyrroline-3-hydroxy-5-carboxylate + NADP+ + 2 H2O <=> L-erythro-4-Hydroxyglutamate + NADPH + H+ (R04445, EC 1.2.1.88). Catalysed by RHH-type transcriptional regulator, proline utilization regulon repressor / proline dehydrogenase / delta 1-pyrroline-5-carboxylate dehydrogenase: putA.
  L-erythro-4-Hydroxyglutamate <=> L-4-Hydroxyglutamate semialdehyde. L-erythro-4-Hydroxyglutamate + NADH + H+ <=> L-4-Hydroxyglutamate semialdehyde + NAD+ + H2O (R05051, EC 1.2.1.88). Catalysed by RHH-type transcriptional regulator, proline utilization regulon repressor / proline dehydrogenase / delta 1-pyrroline-5-carboxylate dehydrogenase: putA.
  Glyoxylate <=> Glycolate. Glycolate + Acceptor <=> Glyoxylate + Reduced acceptor (R00476, EC 1.1.99.14). Catalysed by glycolate dehydrogenase FAD-linked subunit: glcD; glycolate dehydrogenase FAD-binding subunit: glcE; glycolate dehydrogenase iron-sulfur subunit: glcF.
  Pyridoxine <=> Pyridoxine phosphate. ATP + Pyridoxine <=> ADP + Pyridoxine phosphate (R01909, EC 2.7.1.35). Catalysed by pyridoxine kinase: pdxY (J7655_10150).
  Hydroxypyruvate <=> 2-Hydroxy-3-oxopropanoate (R01394, EC 5.3.1.22). Catalysed by hydroxypyruvate isomerase: J7655_06665, hyi (J7655_08970).
  Glycine <=> L-Threonine. L-Threonine <=> Glycine + Acetaldehyde (R00751, EC 4.1.2.48). Catalysed by threonine aldolase: ltaE (J7655_13620), J7655_19555.
  Ammonia <=> Carbamoyl phosphate. ATP + Ammonia + HCO3- <=> ADP + Carbamoyl phosphate + H2O (R00150, EC 2.7.2.2). Catalysed by carbamate kinase: arcC (J7655_04970).
  Oxaloacetate <=> Pyruvate. Oxaloacetate <=> Pyruvate + CO2 (R00217, EC 4.1.1.112). Catalysed by oxaloacetate decarboxylase: J7655_03415.
  Pyruvate <=> (S)-Lactate. (S)-Lactate + 2 Ferricytochrome c <=> Pyruvate + 2 Ferrocytochrome c + 2 H+ (R00196, EC 1.1.2.3). Catalysed by L-lactate dehydrogenase (cytochrome): lldD (J7655_16730).
  Acetate <=> Acetyl adenylate. ATP + Acetate <=> Diphosphate + Acetyl adenylate (R00316, EC 6.2.1.1). Catalysed by acetyl-CoA synthetase: acs.
  Acetyl adenylate <=> Acetyl-CoA. Acetyl adenylate + CoA <=> AMP + Acetyl-CoA (R00236, EC 6.2.1.1). Catalysed by acetyl-CoA synthetase: acs.
  Acetaldehyde <=> Acetate. Acetaldehyde + NAD+ + H2O <=> Acetate + NADH + H+ (R00710, EC 1.2.1.3). Catalysed by aldehyde dehydrogenase (NAD+): J7655_09480; alcohol / (R,R)-butanediol / aldehyde dehydrogenase: J7655_19695.
  Acetaldehyde <=> Acetate. Acetaldehyde + NADP+ + H2O <=> Acetate + NADPH + H+ (R00711, EC 1.2.1.-). Catalysed by aldehyde dehydrogenase: J7655_09650, J7655_16120.
  Methylphosphonate <=> alpha-D-Ribose 1-methylphosphonate 5-triphosphate. ATP + Methylphosphonate <=> alpha-D-Ribose 1-methylphosphonate 5-triphosphate + Adenine (R10185, EC 2.7.8.37). Catalysed by alpha-D-ribose 1-methylphosphonate 5-triphosphate synthase subunit PhnL: phnL (J7655_13490); alpha-D-ribose 1-methylphosphonate 5-triphosphate synthase subunit PhnI: J7655_13505; alpha-D-ribose 1-methylphosphonate 5-triphosphate synthase subunit PhnH: phnH (J7655_13510); alpha-D-ribose 1-methylphosphonate 5-triphosphate synthase subunit PhnG: phnG (J7655_13515).
  alpha-D-Ribose 1-methylphosphonate 5-triphosphate <=> alpha-D-Ribose 1-methylphosphonate 5-phosphate. alpha-D-Ribose 1-methylphosphonate 5-triphosphate + H2O <=> alpha-D-Ribose 1-methylphosphonate 5-phosphate + Diphosphate (R10186, EC 3.6.1.63). Catalysed by alpha-D-ribose 1-methylphosphonate 5-triphosphate diphosphatase: J7655_13485.
  alpha-D-Ribose 1-methylphosphonate 5-phosphate <=> alpha-D-Ribose 1,2-cyclic phosphate 5-phosphate. alpha-D-Ribose 1-methylphosphonate 5-phosphate + S-Adenosyl-L-methionine + Reduced acceptor <=> alpha-D-Ribose 1,2-cyclic phosphate 5-phosphate + Methane + L-Methionine + 5'-Deoxyadenosine + Acceptor (R10204, EC 4.7.1.1). Catalysed by alpha-D-ribose 1-methylphosphonate 5-phosphate C-P lyase: J7655_13500.
  alpha-D-Ribose 1,2-cyclic phosphate 5-phosphate <=> D-Ribose 1,5-bisphosphate. alpha-D-Ribose 1,2-cyclic phosphate 5-phosphate + H2O <=> D-Ribose 1,5-bisphosphate (R10205, EC 3.1.4.55). Catalysed by phosphoribosyl 1,2-cyclic phosphate phosphodiesterase: phnP (J7655_13475).
  D-Ribose 1,5-bisphosphate <=> 5-Phospho-alpha-D-ribose 1-diphosphate. D-Ribose 1,5-bisphosphate + ATP <=> 5-Phospho-alpha-D-ribose 1-diphosphate + ADP (R06836, EC 2.7.4.23). Catalysed by ribose 1,5-bisphosphokinase: phnN (J7655_13480).
  (S)-Lactate <=> Lactoyl-CoA. Lactoyl-CoA + Propanoate <=> (S)-Lactate + Propanoyl-CoA (R01449, EC 2.8.3.1). Catalysed by propionate CoA-transferase: J7655_19230.
  Pyruvate <=> Acetyl-CoA. Pyruvate + CoA + NAD+ <=> Acetyl-CoA + CO2 + NADH + H+ (R00209, EC 1.2.1.104). Catalysed by pyruvate dehydrogenase E1 component: aceE (J7655_02905); dihydrolipoyl dehydrogenase: lpdA; pyruvate dehydrogenase E2 component (dihydrolipoyllysine-residue acetyltransferase): aceF (J7655_02900).
  Pyruvate <=> (R)-Lactate. (R)-Lactate + NAD+ <=> Pyruvate + NADH + H+ (R00704, EC 1.1.1.28). Catalysed by D-lactate dehydrogenase (quinone): dld (J7655_16735); D-lactate dehydrogenase: J7655_13065.
  L-Cysteate <=> 3-Sulfopyruvate. L-Cysteate + 2-Oxoglutarate <=> 3-Sulfopyruvate + L-Glutamate (R02433, EC 2.6.1.1). Catalysed by aspartate aminotransferase: J7655_06935.
  D-Alanine <=> D-Alanyl-D-alanine. ATP + 2 D-Alanine <=> ADP + Orthophosphate + D-Alanyl-D-alanine (R01150, EC 6.3.2.4). Catalysed by D-alanine-D-alanine ligase: J7655_04355.
  Pyruvate <=> Mercaptopyruvate. Mercaptopyruvate + Thioredoxin <=> Hydrogen sulfide + Pyruvate + Thioredoxin disulfide (R03105, EC 2.8.1.2). Catalysed by thiosulfate/3-mercaptopyruvate sulfurtransferase: J7655_03125, J7655_10885, J7655_12880.
  3-Sulfinylpyruvate <=> 3-Sulfino-L-alanine. 3-Sulfino-L-alanine + 2-Oxoglutarate <=> 3-Sulfinylpyruvate + L-Glutamate (R02619, EC 2.6.1.1). Catalysed by aspartate aminotransferase: J7655_06935.
  L-Cysteine + [Enzyme]-cysteine <=> [Enzyme]-S-sulfanylcysteine. [Enzyme]-cysteine + L-Cysteine <=> [Enzyme]-S-sulfanylcysteine + L-Alanine (R07460, EC 2.8.1.7). Catalysed by cysteine desulfurase: J7655_15775.
  Pyruvate <=> (R)-Lactate. (R)-Lactate + Quinone <=> Pyruvate + Hydroquinone (R11591, EC 1.1.5.12). Catalysed by D-lactate dehydrogenase (quinone): dld.
  Mercaptopyruvate <=> L-Cysteine. L-Cysteine + 2-Oxoglutarate <=> Mercaptopyruvate + Glutamate (R00896, EC 2.6.1.1). Catalysed by aspartate aminotransferase: J7655_06935.
  Phosphoenolpyruvate <=> Pyruvate. Nucleoside triphosphate + Pyruvate <=> NDP + Phosphoenolpyruvate (R02320, EC 2.7.1.40). Catalysed by pyruvate kinase: pyk.
  Oxaloacetate <=> L-Aspartate. L-Aspartate + H2O + Oxygen <=> Oxaloacetate + Ammonia + Hydrogen peroxide (R00357, EC 1.4.3.16). Catalysed by L-aspartate oxidase: nadB.
  Oxaloacetate <=> Pyruvate. Oxaloacetate + 2 Sodium cation <=> Pyruvate + CO2 + 2 Sodium cation (R12212, EC 7.2.4.2). Catalysed by oxaloacetate decarboxylase (Na+ extruding) subunit alpha: oadA (J7655_13550); oxaloacetate decarboxylase (Na+ extruding) subunit gamma: J7655_13555; carboxybiotin decarboxylase: J7655_13545.
  Glyoxylate <=> Glycolate. Glycolate + NAD+ <=> Glyoxylate + NADH + H+ (R00717, EC 1.1.1.29). Catalysed by glycerate dehydrogenase: J7655_16945.
  2-Oxoglutarate <=> Succinyl-CoA. 2-Oxoglutarate + CoA + NAD+ <=> Succinyl-CoA + CO2 + NADH + H+ (R08549, EC 1.2.1.105). Catalysed by 2-oxoglutarate dehydrogenase E1 component: J7655_11640; dihydrolipoyl dehydrogenase: lpdA; 2-oxoglutarate dehydrogenase E2 component (dihydrolipoamide succinyltransferase): odhB.
  D-Glutamate <=> D-Glutamine. D-Glutamine + H2O <=> D-Glutamate + Ammonia (R01579, EC 3.5.1.2). Catalysed by glutaminase: glsB.
  5'-Methylthioadenosine <=> 5'-S-Methyl-5'-thioinosine. 5'-Methylthioadenosine + H2O <=> 5'-S-Methyl-5'-thioinosine + Ammonia (R09660, EC 3.5.4.31). Catalysed by 5-methylthioadenosine/S-adenosylhomocysteine deaminase: J7655_12575.
  2-Methylpropanoyl-CoA <=> 2-Methylprop-2-enoyl-CoA. 2-Methylpropanoyl-CoA + Acceptor <=> 2-Methylprop-2-enoyl-CoA + Reduced acceptor (R02661, EC 1.3.8.1, 1.3.8.7). Catalysed by butyryl-CoA dehydrogenase: J7655_10260; acyl-CoA dehydrogenase: J7655_11385, J7655_12230.
  2-Methylprop-2-enoyl-CoA <=> (S)-3-Hydroxyisobutyryl-CoA. 2-Methylprop-2-enoyl-CoA + H2O <=> (S)-3-Hydroxyisobutyryl-CoA (R04224, EC 4.2.1.17). Catalysed by 3-hydroxyacyl-CoA dehydrogenase / enoyl-CoA hydratase / 3-hydroxybutyryl-CoA epimerase: J7655_12040; 3-hydroxyacyl-CoA dehydrogenase / enoyl-CoA hydratase / 3-hydroxybutyryl-CoA epimerase / enoyl-CoA isomerase: fadB.
  (S)-Methylmalonate semialdehyde <=> Propanoyl-CoA. (S)-Methylmalonate semialdehyde + CoA + NAD+ <=> Propanoyl-CoA + CO2 + NADH + H+ (R00935, EC 1.2.1.27). Catalysed by malonate-semialdehyde dehydrogenase (acetylating) / methylmalonate-semialdehyde dehydrogenase: J7655_17090.
  (S)-Methylmalonate semialdehyde <=> Methylmalonate. (S)-Methylmalonate semialdehyde + NAD+ + H2O <=> Methylmalonate + NADH + H+ (R03869, EC 1.2.1.3). Catalysed by aldehyde dehydrogenase (NAD+): J7655_09480.
  (S)-Methylmalonate semialdehyde <=> L-3-Aminoisobutanoate. L-Alanine + (S)-Methylmalonate semialdehyde <=> Pyruvate + L-3-Aminoisobutanoate (R04187, EC 2.6.1.18). Catalysed by beta-alanine--pyruvate transaminase: J7655_17095.
  D-Phenylalanine <=> Phenylpyruvate. D-Phenylalanine + H2O + Quinone <=> Phenylpyruvate + Ammonia + Hydroquinone (R01374, EC 1.4.5.1). Catalysed by D-amino-acid dehydrogenase: dadA (J7655_01525).
  Phenylpyruvate <=> 2-Hydroxyphenylacetate. Phenylpyruvate + Oxygen <=> 2-Hydroxyphenylacetate + CO2 (R01372, EC 1.13.11.27). Catalysed by 4-hydroxyphenylpyruvate dioxygenase: hppD.
  2-Phenylacetamide <=> Phenylacetic acid. 2-Phenylacetamide + H2O <=> Phenylacetic acid + Ammonia (R02540, EC 3.5.1.4). Catalysed by amidase: J7655_13685.
  L-Phenylalanine <=> 2-Phenylacetamide. L-Phenylalanine + Oxygen <=> 2-Phenylacetamide + CO2 (R00698, EC 1.11.1.21). Catalysed by catalase-peroxidase: katG (J7655_13145), katG (J7655_18230).
  L-Phenylalanine <=> L-Tyrosine. Tetrahydrobiopterin + L-Phenylalanine + Oxygen <=> Dihydrobiopterin + L-Tyrosine + H2O (R01795, EC 1.14.16.1). Catalysed by phenylalanine-4-hydroxylase: J7655_06945.
  (S)-4-Hydroxymandelate <=> 4-Hydroxyphenylglyoxylate. (S)-4-Hydroxymandelate + Oxygen <=> 4-Hydroxyphenylglyoxylate + Hydrogen peroxide (R06633, EC 1.1.3.46). Catalysed by 4-hydroxymandelate oxidase: J7655_03835.
  Mandelonitrile <=> Prunasin. Prunasin + H2O <=> Mandelonitrile + D-Glucose (R02558, EC 3.2.1.21). Catalysed by beta-glucosidase: bglX (J7655_06560).
  Prunasin <=> Amygdalin. Prunasin + D-Glucose <=> Amygdalin + H2O (R02985, EC 3.2.1.21). Catalysed by beta-glucosidase: bglX.
  Quercetin <=> Isoquercitrin. Isoquercitrin + H2O <=> Quercetin + beta-D-Glucose (R13065, EC 3.2.1.21). Catalysed by beta-glucosidase: bglX.
  4-Coumaryl alcohol <=> p-Hydroxyphenyl lignin (R04007, EC 1.11.1.21). Catalysed by catalase-peroxidase: katG.
  Coniferyl alcohol <=> Guaiacyl lignin (R02596, EC 1.11.1.21). Catalysed by catalase-peroxidase: katG.
  Sinapyl alcohol <=> Syringyl lignin (R03919, EC 1.11.1.21). Catalysed by catalase-peroxidase: katG.
  Itaconate <=> Itaconyl-CoA. ATP + Itaconate + CoA <=> ADP + Orthophosphate + Itaconyl-CoA (R02404, EC 6.2.1.5). Catalysed by succinyl-CoA synthetase alpha subunit: sucD; succinyl-CoA synthetase beta subunit: sucC.
  Glycerone phosphate <=> Methylglyoxal. Glycerone phosphate <=> Methylglyoxal + Orthophosphate (R01016, EC 4.2.3.3). Catalysed by methylglyoxal synthase: J7655_06220.
  GTP <=> GMP. GTP + H2O <=> GMP + Diphosphate (R00426, EC 3.6.1.9). Catalysed by nucleoside triphosphate diphosphatase: mazG.
  GTP <=> Guanosine 3'-diphosphate 5'-triphosphate. ATP + GTP <=> AMP + Guanosine 3'-diphosphate 5'-triphosphate (R00429, EC 2.7.6.5). Catalysed by GTP pyrophosphokinase: relA (J7655_13035); GTP diphosphokinase / guanosine-3',5'-bis(diphosphate) 3'-diphosphatase: spoT (J7655_20645).
  Guanosine 3'-diphosphate 5'-triphosphate <=> Guanosine 3',5'-bis(diphosphate). Guanosine 3'-diphosphate 5'-triphosphate + H2O <=> Guanosine 3',5'-bis(diphosphate) + Orthophosphate (R03409, EC 3.6.1.11, 3.6.1.40). Catalysed by exopolyphosphatase / guanosine-5'-triphosphate,3'-diphosphate pyrophosphatase: ppx (J7655_01815).
  Guanosine 3',5'-bis(diphosphate) <=> GDP. Guanosine 3',5'-bis(diphosphate) + H2O <=> GDP + Diphosphate (R00336, EC 3.1.7.2). Catalysed by GTP diphosphokinase / guanosine-3',5'-bis(diphosphate) 3'-diphosphatase: spoT.
  GDP <=> GTP. GTP + Pyruvate <=> GDP + Phosphoenolpyruvate (R00430, EC 2.7.1.40). Catalysed by pyruvate kinase: pyk.
  GTP <=> 3',5'-Cyclic GMP. GTP <=> 3',5'-Cyclic GMP + Diphosphate (R00434, EC 4.6.1.1). Catalysed by adenylate cyclase: J7655_12760; adenylate cyclase, class 1: J7655_01670.
  Guanine <=> GMP. GMP + Diphosphate <=> Guanine + 5-Phospho-alpha-D-ribose 1-diphosphate (R01229, EC 2.4.2.22, 2.4.2.8). Catalysed by hypoxanthine phosphoribosyltransferase: J7655_04470; xanthine phosphoribosyltransferase: J7655_01555.
  Xanthine <=> Xanthosine 5'-phosphate. Xanthosine 5'-phosphate + Diphosphate <=> Xanthine + 5-Phospho-alpha-D-ribose 1-diphosphate (R02142, EC 2.4.2.22, 2.4.2.8). Catalysed by hypoxanthine phosphoribosyltransferase: J7655_04470; xanthine phosphoribosyltransferase: J7655_01555.
  Xanthosine 5'-phosphate <=> Xanthosine. Xanthosine 5'-phosphate + H2O <=> Xanthosine + Orthophosphate (R02719, EC 3.1.3.5). Catalysed by 5'-nucleotidase: J7655_10360; 5'/3'-nucleotidase: surE; 5'-nucleotidase / UDP-sugar diphosphatase: J7655_04730.
  Xanthosine <=> Xanthine. Xanthosine + Orthophosphate <=> Xanthine + alpha-D-Ribose 1-phosphate (R02297, EC 2.4.2.1). Catalysed by purine/pyrimidine-nucleoside phosphorylase: J7655_11690.
  dGTP <=> dGMP. dGTP + H2O <=> dGMP + Diphosphate (R01855, EC 3.6.1.-). Catalysed by XTP/dITP diphosphohydrolase: rdgB (J7655_19680).
  dGTP <=> Deoxyguanosine. dGTP + H2O <=> Deoxyguanosine + Triphosphate (R01856, EC 3.1.5.1). Catalysed by dGTPase: J7655_07520.
  Deoxyguanosine <=> dGMP. dGMP + H2O <=> Deoxyguanosine + Orthophosphate (R01968, EC 3.1.3.5). Catalysed by 5'-nucleotidase: J7655_10360; 5'/3'-nucleotidase: surE; 5'-nucleotidase / UDP-sugar diphosphatase: J7655_04730.
  Dihydrofolate <=> Folate. Dihydrofolate + NAD+ <=> Folate + NADH + H+ (R02235, EC 1.5.1.3). Catalysed by dihydrofolate reductase: J7655_19915.
  Folate <=> Tetrahydrofolate. Tetrahydrofolate + 2 NAD+ <=> Folate + 2 NADH + 2 H+ (R00937, EC 1.5.1.3). Catalysed by dihydrofolate reductase: J7655_19915.
  Tetrahydrofolate <=> 10-Formyltetrahydrofolate. 10-Formyltetrahydrofolate + H2O <=> Formate + Tetrahydrofolate (R00944, EC 3.5.1.10). Catalysed by formyltetrahydrofolate deformylase: purU (J7655_15190), purU (J7655_19515).
  Folinic acid <=> 5,10-Methenyltetrahydrofolate. ATP + Folinic acid + H+ <=> ADP + Orthophosphate + 5,10-Methenyltetrahydrofolate (R02301, EC 6.3.3.2). Catalysed by 5-formyltetrahydrofolate cyclo-ligase: J7655_01905.
  Tetrahydrofolate <=> 10-Formyltetrahydrofolate. L-Methionyl-tRNA + 10-Formyltetrahydrofolate <=> Tetrahydrofolate + N-Formylmethionyl-tRNA (R03940, EC 2.1.2.9). Catalysed by methionyl-tRNA formyltransferase: fmt (J7655_00440).
  Tetrahydrofolate <=> 5,10-Methenyltetrahydrofolate. 5'-Phosphoribosylglycinamide + 5,10-Methenyltetrahydrofolate + H2O <=> 5'-Phosphoribosyl-N-formylglycinamide + Tetrahydrofolate (R04326, EC 2.1.2.2). Catalysed by phosphoribosylglycinamide formyltransferase 1: purN, J7655_17445.
  Folate <=> Tetrahydrofolate. Tetrahydrofolate + 2 NADP+ <=> Folate + 2 NADPH + 2 H+ (R00940, EC 1.5.1.3). Catalysed by dihydrofolate reductase: J7655_19915.
  Dihydrofolate <=> Folate. Dihydrofolate + NADP+ <=> Folate + NADPH + H+ (R02236, EC 1.5.1.3). Catalysed by dihydrofolate reductase: J7655_19915.
  L-Methionine <=> Methanethiol. O-Acetyl-L-homoserine + Methanethiol <=> L-Methionine + Acetate (R00651, EC 2.5.1.49). Catalysed by O-acetylhomoserine (thiol)-lyase: J7655_02830.
  Thiosulfate <=> Sulfite. Thiosulfate + Cyanide ion <=> Sulfite + Thiocyanate (R01931, EC 2.8.1.1). Catalysed by thiosulfate/3-mercaptopyruvate sulfurtransferase: J7655_03125, J7655_10885, J7655_12880; thiosulfate sulfurtransferase: glpE (J7655_18730); thiosulfate sulfurtransferase: J7655_12050.
  P1,P4-Bis(5'-adenosyl)tetraphosphate <=> ADP. P1,P4-Bis(5'-adenosyl)tetraphosphate + H2O <=> 2 ADP (R00125, EC 3.6.1.41). Catalysed by bis(5'-nucleosyl)-tetraphosphatase (symmetrical): J7655_18725.
  AMP <=> Adenine. AMP + H2O <=> Adenine + D-Ribose 5-phosphate (R00182, EC 3.2.2.4). Catalysed by AMP nucleosidase: amn (J7655_19215); pyrimidine/purine-5'-nucleotide nucleosidase: J7655_02350.
  Adenosine <=> Adenine. Adenosine + Orthophosphate <=> Adenine + alpha-D-Ribose 1-phosphate (R01561, EC 2.4.2.1). Catalysed by purine-nucleoside/S-methyl-5'-thioadenosine phosphorylase / adenosine deaminase: pgeF; purine/pyrimidine-nucleoside phosphorylase: J7655_11690.
  AMP <=> Adenine. AMP + Diphosphate <=> Adenine + 5-Phospho-alpha-D-ribose 1-diphosphate (R00190, EC 2.4.2.7). Catalysed by adenine phosphoribosyltransferase: J7655_12160.
  ATP <=> AMP. ATP + H2O <=> AMP + Diphosphate (R00087, EC 3.6.1.9). Catalysed by nucleoside triphosphate diphosphatase: mazG.
  ATP <=> 3',5'-Cyclic AMP. ATP <=> 3',5'-Cyclic AMP + Diphosphate (R00089, EC 4.6.1.1). Catalysed by adenylate cyclase: J7655_12760; adenylate cyclase, class 1: J7655_01670.
  3',5'-Cyclic AMP <=> AMP. 3',5'-Cyclic AMP + H2O <=> AMP (R00191, EC 3.1.4.53). Catalysed by 3',5'-cyclic-AMP phosphodiesterase: cpdA (J7655_03045).
  dATP <=> dADP. dATP + Pyruvate <=> dADP + Phosphoenolpyruvate (R01138, EC 2.7.1.40). Catalysed by pyruvate kinase: pyk.
  dADP <=> dAMP. ATP + dAMP <=> ADP + dADP (R01547, EC 2.7.4.3). Catalysed by adenylate kinase: adk.
  dAMP <=> Deoxyadenosine. dAMP + H2O <=> Deoxyadenosine + Orthophosphate (R02088, EC 3.1.3.5). Catalysed by 5'-nucleotidase: J7655_10360; 5'/3'-nucleotidase: surE; 5'-nucleotidase / UDP-sugar diphosphatase: J7655_04730.
  Methanesulfonic acid <=> Sulfite. Methanesulfonic acid + Reduced FMN + Oxygen <=> FMN + Sulfite + H2O + Formaldehyde (R10206, EC 1.14.14.34, 1.14.14.5). Catalysed by FMN reductase: ssuE (J7655_20380); alkanesulfonate monooxygenase: ssuD (J7655_20370).
  L-Methionine <=> L-Methionine S-oxide. L-Methionine + Thioredoxin disulfide + H2O <=> L-Methionine S-oxide + Thioredoxin (R02025, EC 1.8.4.14). Catalysed by L-methionine (R)-S-oxide reductase: J7655_09340.
  Cob(I)yrinate a,c diamide <=> Adenosyl cobyrinate a,c diamide. Cob(I)yrinate a,c diamide + ATP <=> Adenosyl cobyrinate a,c diamide + Triphosphate (R05220, EC 2.5.1.17). Catalysed by cob(I)alamin adenosyltransferase: J7655_04435; cob(I)alamin adenosyltransferase: cobO.
  1-(5'-Phosphoribosyl)-5-amino-4-imidazolecarboxamide <=> 5-Amino-4-imidazolecarboxyamide. 1-(5'-Phosphoribosyl)-5-amino-4-imidazolecarboxamide + Diphosphate <=> 5-Amino-4-imidazolecarboxyamide + 5-Phospho-alpha-D-ribose 1-diphosphate (R04378, EC 2.4.2.7). Catalysed by adenine phosphoribosyltransferase: J7655_12160.
  Hypoxanthine <=> Adenine. Adenine + H2O <=> Hypoxanthine + Ammonia (R01244, EC 3.5.4.2). Catalysed by adenine deaminase: J7655_17130.
  IMP <=> Hypoxanthine. IMP + Diphosphate <=> Hypoxanthine + 5-Phospho-alpha-D-ribose 1-diphosphate (R01132, EC 2.4.2.8). Catalysed by hypoxanthine phosphoribosyltransferase: J7655_04470.
  Dimethylallyl diphosphate <=> tRNA containing 6-isopentenyladenosine. Dimethylallyl diphosphate + tRNA adenine <=> Diphosphate + tRNA containing 6-isopentenyladenosine (R01122, EC 2.5.1.75). Catalysed by tRNA dimethylallyltransferase: miaA (J7655_03185).
  3-Methyl-2-oxobutanoic acid <=> L-Valine. L-Valine + Pyruvate <=> 3-Methyl-2-oxobutanoic acid + L-Alanine (R01215, EC 2.6.1.66). Catalysed by alanine-synthesizing transaminase: J7655_11735.
  3-Methyl-2-oxobutanoic acid <=> L-Valine. L-Valine + H2O + NAD+ <=> 3-Methyl-2-oxobutanoic acid + Ammonia + NADH + H+ (R01434, EC 1.4.1.9). Catalysed by leucine dehydrogenase: J7655_06490, J7655_08095.
  (S)-3-Methyl-2-oxopentanoic acid <=> L-Isoleucine. L-Isoleucine + NAD+ + H2O <=> (S)-3-Methyl-2-oxopentanoic acid + Ammonia + NADH + H+ (R02196, EC 1.4.1.9). Catalysed by leucine dehydrogenase: J7655_06490, J7655_08095.
  D-Fructose 1-phosphate <=> Glycerone phosphate. D-Fructose 1-phosphate <=> Glycerone phosphate + D-Glyceraldehyde (R02568, EC 4.1.2.13). Catalysed by fructose-bisphosphate aldolase, class II: fba.
  D-Fructose 1-phosphate <=> D-Fructose 1,6-bisphosphate. ATP + D-Fructose 1-phosphate <=> ADP + D-Fructose 1,6-bisphosphate (R13203, EC 2.7.1.56). Catalysed by 1-phosphofructokinase: pfkB (J7655_03780).
  D-Fructose <=> D-Fructose 1-phosphate. Protein N(pi)-phospho-L-histidine + D-Fructose <=> Protein histidine + D-Fructose 1-phosphate (R03232, EC 2.7.1.202). Catalysed by fructose PTS system EIIBC or EIIC component: J7655_03785.
  alpha-D-Glucose <=> beta-D-Glucose (R01602, EC 5.1.3.3). Catalysed by aldose 1-epimerase: J7655_15160.
  beta-D-Glucose <=> beta-D-Glucose 6-phosphate. ATP + beta-D-Glucose <=> ADP + beta-D-Glucose 6-phosphate (R01600, EC 2.7.1.2). Catalysed by glucokinase: J7655_07035.
  CTP <=> CMP. CTP + H2O <=> CMP + Diphosphate (R00515, EC 3.6.1.9, 3.6.1.-). Catalysed by nucleoside triphosphate diphosphatase: mazG; nucleoside triphosphate pyrophosphatase: maf (J7655_04040).
  CMP <=> Cytosine. CMP + H2O <=> Cytosine + D-Ribose 5-phosphate (R00510, EC 3.2.2.10). Catalysed by pyrimidine/purine-5'-nucleotide nucleosidase: J7655_02350.
  CMP <=> Cytidine. CMP + H2O <=> Cytidine + Orthophosphate (R00511, EC 3.1.3.5). Catalysed by 5'-nucleotidase: J7655_10360; 5'/3'-nucleotidase: surE; 5'-nucleotidase / UDP-sugar diphosphatase: J7655_04730.
  Uracil <=> Cytosine. Cytosine + H2O <=> Uracil + Ammonia (R00974, EC 3.5.4.1). Catalysed by cytosine/creatinine deaminase: codA (J7655_14260).
  Cytidine <=> Cytosine. Cytidine + Orthophosphate <=> Cytosine + alpha-D-Ribose 1-phosphate (R02296, EC 2.4.2.2). Catalysed by purine/pyrimidine-nucleoside phosphorylase: J7655_11690.
  CDP <=> CMP. ATP + CMP <=> ADP + CDP (R00512, EC 2.7.4.25). Catalysed by CMP/dCMP kinase: cmk (J7655_08180).
  dCTP <=> dUTP. dCTP + H2O <=> dUTP + Ammonia (R02325, EC 3.5.4.13). Catalysed by dCTP deaminase: J7655_14645.
  dUDP <=> dUMP. ATP + dUMP <=> ADP + dUDP (R02098, EC 2.7.4.9). Catalysed by dTMP kinase: J7655_13755.
  Glutaconyl-1-CoA <=> Crotonoyl-CoA. Glutaconyl-1-CoA <=> Crotonoyl-CoA + CO2 (R03028, EC 1.3.8.6, 7.2.4.5). Catalysed by carboxybiotin decarboxylase: J7655_13545.
  L-Serine <=> Dehydroalanine. L-Serine <=> Dehydroalanine + H2O (R00590, EC 4.3.1.17). Catalysed by L-serine dehydratase: J7655_01040.
  L-Serine <=> 5,10-Methylenetetrahydromethanopterin. L-Serine + 5,6,7,8-Tetrahydromethanopterin <=> 5,10-Methylenetetrahydromethanopterin + Glycine + H2O (R09099, EC 2.1.2.1). Catalysed by glycine hydroxymethyltransferase: J7655_03725, J7655_06370, J7655_19545.
  D-Glycerate <=> 2-Hydroxy-3-oxopropanoate. D-Glycerate + NAD+ <=> 2-Hydroxy-3-oxopropanoate + NADH + H+ (R01745, EC 1.1.1.60). Catalysed by 2-hydroxy-3-oxopropionate reductase: J7655_08965.
  D-Glycerate <=> 2-Hydroxy-3-oxopropanoate. D-Glycerate + NADP+ <=> 2-Hydroxy-3-oxopropanoate + NADPH + H+ (R01747, EC 1.1.1.60). Catalysed by 2-hydroxy-3-oxopropionate reductase: J7655_08965.
  N-Acetyl-D-glucosamine <=> N-Acetyl-alpha-D-glucosamine 1-phosphate. N-Acetyl-D-glucosamine + ATP <=> N-Acetyl-alpha-D-glucosamine 1-phosphate + ADP (R08968, EC 2.7.1.162, 2.7.1.-). Catalysed by N-acetylmuramate 1-kinase: J7655_18695.
  Chitobiose <=> N-Acetyl-D-glucosamine. Chitobiose + H2O <=> 2 N-Acetyl-D-glucosamine (R00022, EC 3.2.1.52). Catalysed by beta-N-acetylhexosaminidase: nagZ (J7655_13970).
  Uroporphyrinogen I <=> Coproporphyrinogen I. Uroporphyrinogen I <=> Coproporphyrinogen I + 4 CO2 (R04972, EC 4.1.1.37). Catalysed by uroporphyrinogen decarboxylase: hemE.
  Protoporphyrin <=> Magnesium protoporphyrin. ATP + Protoporphyrin + Magnesium cation + H2O <=> ADP + Orthophosphate + Magnesium protoporphyrin + 2 H+ (R03877, EC 6.6.1.1). Catalysed by magnesium chelatase subunit I: J7655_00740.
  Heme <=> Heme O. Heme + H2O + trans,trans-Farnesyl diphosphate <=> Heme O + Diphosphate (R07411, EC 2.5.1.141). Catalysed by heme o synthase: J7655_00865, cyoE (J7655_14185).
  Heme O <=> Heme A. Heme O + H2O + 2 Acceptor <=> Heme A + 2 Reduced acceptor (R07412, EC 1.17.99.9). Catalysed by heme a synthase: J7655_00870.
  Hydroxyproline <=> L-1-Pyrroline-3-hydroxy-5-carboxylate. Hydroxyproline + NAD+ <=> L-1-Pyrroline-3-hydroxy-5-carboxylate + NADH + H+ (R03291, EC 1.5.1.2). Catalysed by pyrroline-5-carboxylate reductase: J7655_19645.
  Hydroxyproline <=> L-1-Pyrroline-3-hydroxy-5-carboxylate. Hydroxyproline + NADP+ <=> L-1-Pyrroline-3-hydroxy-5-carboxylate + NADPH + H+ (R03293, EC 1.5.1.2). Catalysed by pyrroline-5-carboxylate reductase: J7655_19645.
  alpha-D-Ribose 1-phosphate <=> D-Ribose 5-phosphate (R01057, EC 5.4.2.2). Catalysed by phosphomannomutase / phosphoglucomutase: algC.
  UMP <=> UTP. UTP + H2O <=> UMP + Diphosphate (R00662, EC 3.6.1.9, 3.6.1.-). Catalysed by nucleoside triphosphate diphosphatase: mazG; nucleoside triphosphate pyrophosphatase: maf; UTP pyrophosphatase: J7655_02435.
  UMP <=> Uridine. UMP + H2O <=> Uridine + Orthophosphate (R00963, EC 3.1.3.5). Catalysed by 5'-nucleotidase: J7655_10360; 5'/3'-nucleotidase: surE; 5'-nucleotidase / UDP-sugar diphosphatase: J7655_04730.
  UMP <=> Uracil. UMP + Diphosphate <=> Uracil + 5-Phospho-alpha-D-ribose 1-diphosphate (R00966, EC 2.4.2.9). Catalysed by uracil phosphoribosyltransferase: upp (J7655_04465); pyrimidine operon attenuation protein / uracil phosphoribosyltransferase: pyrR (J7655_02250).
